Cardiolipin Biosynthesis CL(a-15:0/i-17:0/20:0/24:0) (SMP0521033)

Organism: Mus musculus
Category: Metabolite Pathway / Metabolic

Description:
Cardiolipin (CL) is an important component of the inner mitochondrial membrane where it constitutes about 20% of the total lipid composition. It is essential for the optimal function of numerous enzymes that are involved in mitochondrial energy metabolism (Wikipedia). Cardiolipin biosynthesis occurs mainly in the mitochondria, but there also exists an alternative synthesis route for CDP-diacylglycerol that takes place in the endoplasmic reticulum. This second route may supplement this pathway. All membrane-localized enzymes are coloured dark green in the image. First, dihydroxyacetone phosphate (or glycerone phosphate) from glycolysis is used by the cytosolic enzyme glycerol-3-phosphate dehydrogenase [NAD(+)] to synthesize sn-glycerol 3-phosphate. Second, the mitochondrial outer membrane enzyme glycerol-3-phosphate acyltransferase esterifies an acyl-group to the sn-1 position of sn-glycerol 3-phosphate to form 1-acyl-sn-glycerol 3-phosphate (lysophosphatidic acid or LPA). Third, the enzyme 1-acyl-sn-glycerol-3-phosphate acyltransferase converts LPA into phosphatidic acid (PA or 1,2-diacyl-sn-glycerol 3-phosphate) by esterifying an acyl-group to the sn-2 position of the glycerol backbone. PA is then transferred to the inner mitochondrial membrane to continue cardiolipin synthesis. Fourth, magnesium-dependent phosphatidate cytidylyltransferase catalyzes the conversion of PA into CDP-diacylglycerol. Fifth, CDP-diacylglycerol--glycerol-3-phosphate 3-phosphatidyltransferase synthesizes phosphatidylglycerophosphate (PGP). Sixth, phosphatidylglycerophosphatase and protein-tyrosine phosphatase dephosphorylates PGP to form phosphatidylglycerol (PG). Last, cardiolipin synthase catalyzes the synthesis of cardiolipin by transferring a phosphatidyl group from a second CDP-diacylglycerol to PG. It requires a divalent metal cation cofactor.

Reactions among these elements:
1. Dihydroxyacetone phosphate + NADH => Glycerol 3-phosphate + NAD; catalysed by Glycerol-3-phosphate dehydrogenase [NAD(+)], cytoplasmic (Gpd1)

Proteins:
Glycerol-3-phosphate dehydrogenase [NAD(+)], cytoplasmic (Gpd1, P13707); Glycerol-3-phosphate dehydrogenase [NAD(+)], cytoplasmic (Gpd1, Q5DTS5); 1-Acyl-sn-glycerol-3-phosphate acyltransferase epsilon (Agpat5, Q9D1E8); 1-acyl-sn-glycerol-3-phosphate acyltransferase epsilon (Agpat5, Q8CGN6); Phosphatidate cytidylyltransferase 2 (Cds2, Q99L43); Phosphatidate cytidylyltransferase 2 (Cds2, Q6NSU1); CDP-diacylglycerol--glycerol-3-phosphate 3-phosphatidyltransferase, mitochondrial (Pgs1, Q8BHF7); CDP-diacylglycerol--glycerol-3-phosphate 3-phosphatidyltransferase, mitochondrial (Pgs1, Q8R4R7); Phosphatidylglycerophosphatase and protein-tyrosine phosphatase 1 (Ptpmt1, Q66GT5); Phosphatidylglycerophosphatase and protein-tyrosine phosphatase 1 (Ptpmt1, Q9D622); Glycerol-3-phosphate acyltransferase; Cardiolipin synthase

Genes in the diagram:
Gpam, Crls1

Metabolites:
Anteisopentadecanoyl-CoA; CDP-DG(20:0/24:0); CDP-DG(a-15:0/i-17:0); Coenzyme A; Cytidine monophosphate; Cytidine triphosphate; Dihydroxyacetone phosphate; Glycerol 3-phosphate; Hydrogen Ion; Isoheptadecanoyl-CoA; NAD; NADH; PG(16:0/16:0); Phosphate; Pyrophosphate; Water

References:
PMID 3027100, PMID 3755721, PMID 3015943, PMID 1721057, PMID 16682971, PMID 16141072